Pathway: Lysine degradation - Geobacillus sp. GHH01
KEGG pathway ggh00310
Organism: Geobacillus sp. GHH01 (Prokaryotes > Bacteria > Bacilli > Geobacillus)
Projected from a reference pathway through KEGG orthologs, so not all of it need apply to this organism.
Class: Metabolism > Amino acid metabolism

[Reactions]
5-Aminopentanoate <=> 5-Oxopentanoate. 5-Aminopentanoate + 2-Oxoglutarate <=> 5-Oxopentanoate + L-Glutamate (R02274, EC 2.6.1.48). Catalysed by 4-aminobutyrate aminotransferase / (S)-3-amino-2-methylpropionate transaminase / 5-aminovalerate transaminase: gabT (GHH_c19780).
Crotonoyl-CoA => (S)-3-Hydroxybutanoyl-CoA. (S)-3-Hydroxybutanoyl-CoA <=> Crotonoyl-CoA + H2O (R03026, EC 4.2.1.17). Catalysed by enoyl-CoA hydratase: GHH_c20820.
Acetoacetyl-CoA => Acetyl-CoA. 2 Acetyl-CoA <=> CoA + Acetoacetyl-CoA (R00238, EC 2.3.1.9). Catalysed by acetyl-CoA C-acetyltransferase: thlA2 (GHH_c16740), thlA3 (GHH_c20420), mmgA (GHH_c34920).
[Dihydrolipoyllysine-residue succinyltransferase] S-glutaryldihydrolipoyllysine => Glutaryl-CoA. Glutaryl-CoA + Enzyme N6-(dihydrolipoyl)lysine <=> CoA + [Dihydrolipoyllysine-residue succinyltransferase] S-glutaryldihydrolipoyllysine (R02571, EC 2.3.1.61). Catalysed by 2-oxoglutarate dehydrogenase E2 component (dihydrolipoamide succinyltransferase): odhB (GHH_c09650).
Enzyme N6-(dihydrolipoyl)lysine => Enzyme N6-(lipoyl)lysine. Enzyme N6-(dihydrolipoyl)lysine + NAD+ <=> Enzyme N6-(lipoyl)lysine + NADH + H+ (R07618, EC 1.8.1.4). Catalysed by dihydrolipoyl dehydrogenase: pdhD (GHH_c10000), lpdV (GHH_c24520).
D-Lysine <=> 6-Amino-2-oxohexanoate. D-Lysine + 2-Oxo acid <=> 6-Amino-2-oxohexanoate + D-Amino acid (R02851, EC 2.6.1.21). Catalysed by D-alanine transaminase: dat (GHH_c06250).
4-Trimethylammoniobutanal => 4-Trimethylammoniobutanoate. 4-Trimethylammoniobutanal + NAD+ + H2O <=> 4-Trimethylammoniobutanoate + NADH + H+ (R03283, EC 1.2.1.3). Catalysed by aldehyde dehydrogenase (NAD+): aldY (GHH_c14930), gbsA2 (GHH_c20800).
